Glyoxylate and dicarboxylate metabolism in Bacillus thuringiensis HD-771
Subsystem of Path2Models BMID000000142203, a genome-scale metabolic model of Bacillus thuringiensis HD-771. It holds 25 reactions and 30 genes.
The model assigns no subsystems; reactions are grouped by the KEGG pathway of their KEGG reaction, so a group may be only a fragment of its pathway. Arrows are two-way because the pipeline did not curate directions.

1. isocitrate hydro-lyase (cis-aconitate-forming), EC 4.2.1.3
   H2O + cis-aconitate(3-) <-> isocitrate(3-)  (intracellular)
   Genes: BTG_01280

2. isocitrate glyoxylate-lyase (succinate-forming), EC 4.1.3.1
   isocitrate(3-) <-> succinate(2-) + glyoxylate  (intracellular)
   Genes: BTG_15380

3. acetyl-CoA:glyoxylate C-acetyltransferase (thioester-hydrolysing, carboxymethyl-forming), EC 2.3.3.9, 4.1.3.2
   H2O + acetyl-CoA(4-) + glyoxylate <-> H(+) + CoA + (S)-malate  (intracellular)
   Genes: BTG_15385

4. (S)-malate:NAD+ oxidoreductase, EC 1.1.1.299, 1.1.1.37, 1.1.1.38
   H(+) + NADH(2-) + oxaloacetate <-> NAD(+) + (S)-malate  (intracellular)
   Genes: BTG_25900

5. Formate:NAD+ oxidoreductase, EC 1.2.1.2
   formate + NAD(+) <-> NADH(2-) + CO(2)  (intracellular)
   Genes: BTG_01515 or BTG_18205

6. Oxalate carboxy-lyase, EC 4.1.1.2
   H(+) + oxalate(2-) <-> CO(2) + formate  (intracellular)
   Genes: BTG_15800

7. glycine synthase, EC 1.4.4.2, 1.8.1.4, 2.1.2.10
   glycine + (6S)-5,6,7,8-tetrahydrofolate + NAD(+) <-> NADH(2-) + CO(2) + NH4(+) + (6R)-5,10-methylenetetrahydrofolate  (intracellular)
   Genes: BTG_23625 or BTG_28260

8. 5,10-Methylenetetrahydrofolate:glycine hydroxymethyltransferase, EC 2.1.2.1
   (6R)-5,10-methylenetetrahydrofolate + H2O + glycine <-> L-serine + (6S)-5,6,7,8-tetrahydrofolate  (intracellular)
   Genes: BTG_21815 or BTG_28260

9. L-Serine:glyoxylate aminotransferase, EC 2.6.1.45
   L-serine + glyoxylate <-> glycine + 3-hydroxypyruvate  (intracellular)
   Genes: BTG_21815

10. Glycolate:NAD+ oxidoreductase, EC 1.1.1.26, 1.1.1.29, 1.1.1.79
   H(+) + NADH(2-) + glyoxylate <-> glycolate + NAD(+)  (intracellular)
   Genes: BTG_14260

11. Glycolate:oxygen 2-oxidoreductase, EC 1.1.3.-, 1.1.3.15
   hydrogen peroxide + glyoxylate <-> glycolate + dioxygen  (intracellular)
   Genes: BTG_14260

12. 2-Phosphoglycolate phosphohydrolase, EC 3.1.3.18
   H2O + 2-phosphonatoglycolate(3-) <-> glycolate + phosphate  (intracellular)
   Genes: BTG_08950 or BTG_09020 or BTG_19325

13. glycolate:NADP+ oxidoreductase, EC 1.1.1.26, 1.1.1.79
   H(+) + NADPH + glyoxylate <-> glycolate + NADP(+)  (intracellular)
   Genes: BTG_14260

14. glycolate:acceptor 2-oxidoreductase, EC 1.1.99.14
   AH2 + glyoxylate <-> glycolate + an oxidized electron acceptor  (intracellular)
   Genes: BTG_14260

15. (R)-3-Hydroxybutanoyl-CoA:NADP+ oxidoreductase, EC 1.1.1.36
   H(+) + acetoacetyl-CoA(4-) + NADPH <-> (R)-3-hydroxybutanoyl-CoA(4-) + NADP(+)  (intracellular)
   Genes: BTG_14160

16. hydrogen-peroxide:hydrogen-peroxide oxidoreductase, EC 1.11.1.21, 1.11.1.6
   2 H2O + dioxygen <-> 2 hydrogen peroxide  (intracellular)
   Genes: BTG_04300 or BTG_14975 or BTG_17000

17. L-Glutamate:ammonia ligase (ADP-forming), EC 6.3.1.2
   H(+) + L-glutamine zwitterion + ADP + phosphate <-> NH4(+) + ATP + L-glutamate  (intracellular)
   Genes: BTG_00885 or BTG_03640 or BTG_18670

18. Formamide amidohydrolase, EC 3.5.1.49
   formamide + H2O <-> NH4(+) + formate  (intracellular)
   Genes: BTG_29735

19. N-Formyl-L-kynurenine amidohydrolase, EC 3.5.1.9
   H(+) + L-kynurenine zwitterion + formate <-> N-formyl-L-kynurenine zwitterion + H2O  (intracellular)
   Genes: BTG_05905

20. citrate hydro-lyase (cis-aconitate-forming), EC 4.2.1.3, 4.2.1.4
   H2O + cis-aconitate(3-) <-> citrate  (intracellular)
   Genes: BTG_01280

21. acetyl-CoA:oxaloacetate C-acetyltransferase (thioester-hydrolysing), EC 2.3.3.1, 2.3.3.3, 4.1.3.7
   H2O + acetyl-CoA(4-) + oxaloacetate <-> H(+) + CoA + citrate  (intracellular)
   Genes: BTG_08405 or BTG_25890

22. Acetyl-CoA:acetyl-CoA C-acetyltransferase, EC 2.3.1.16, 2.3.1.9
   CoA + acetoacetyl-CoA(4-) <-> 2 acetyl-CoA(4-)  (intracellular)
   Genes: BTG_01225 or BTG_21655 or BTG_29305

23. ATP:(R)-glycerate 3-phosphotransferase, EC 2.7.1.31
   H(+) + 3-phospho-D-glycerate + ADP <-> D-glycerate + ATP  (intracellular)
   Genes: BTG_20140

24. Methylmalonyl-CoA epimerase, EC 5.1.99.1
   (R)-methylmalonyl-CoA(5-) <-> (S)-methylmalonyl-CoA(5-)  (intracellular)
   Genes: BTG_10825

25. (2S)-ethylmalonyl-CoA epimerase, EC 5.1.99.1
   (2S)-ethylmalonyl-CoA <-> (S)-ethylmalonyl-CoA  (intracellular)
   Genes: BTG_10825